# Metabolic pathways - Gymnodinialimonas ceratoperidinii (part 2 of 8)
KEGG pathway gce01100
Organism: Gymnodinialimonas ceratoperidinii (Prokaryotes > Bacteria > Alphaproteobacteria > Gymnodinialimonas)
The steps and any description are KEGG's general ones. This genome's genes are matched to them by orthology.

## Lysine biosynthesis, succinyl-DAP pathway, aspartate => lysine (module M00016, complete in this genome)
6. N-Succinyl-2-L-amino-6-oxoheptanedioate <=> N-Succinyl-LL-2,6-diaminoheptanedioate. N-Succinyl-LL-2,6-diaminoheptanedioate + 2-Oxoglutarate <=> N-Succinyl-2-L-amino-6-oxoheptanedioate + L-Glutamate (R04475, EC 2.6.1.17). Catalysed by acetylornithine/N-succinyldiaminopimelate aminotransferase: KYE46_15380.
7. N-Succinyl-LL-2,6-diaminoheptanedioate <=> LL-2,6-Diaminoheptanedioate. N-Succinyl-LL-2,6-diaminoheptanedioate + H2O <=> Succinate + LL-2,6-Diaminoheptanedioate (R02734, EC 3.5.1.18). Catalysed by succinyl-diaminopimelate desuccinylase: dapE (KYE46_02425), KYE46_16580.
8. LL-2,6-Diaminoheptanedioate <=> meso-2,6-Diaminoheptanedioate (R02735, EC 5.1.1.7). Catalysed by diaminopimelate epimerase: dapF (KYE46_02260).
9. meso-2,6-Diaminoheptanedioate <=> L-Lysine. meso-2,6-Diaminoheptanedioate <=> L-Lysine + CO2 (R00451, EC 4.1.1.20). Catalysed by diaminopimelate decarboxylase: lysA (KYE46_00345).

## Methionine biosynthesis, aspartate => homoserine => methionine (module M00017, complete in this genome)
1. L-Aspartate <=> 4-Phospho-L-aspartate. Reaction R00480 (KYE46_06690), as in step 1 of module M00016.
2. 4-Phospho-L-aspartate <=> L-Aspartate 4-semialdehyde. Reaction R02291 (KYE46_01505), as in step 2 of module M00016.
3. L-Aspartate 4-semialdehyde <=> L-Homoserine. L-Homoserine + NAD+ <=> L-Aspartate 4-semialdehyde + NADH + H+ (R01773, EC 1.1.1.3). Catalysed by homoserine dehydrogenase: KYE46_07430. Alternatively: L-Homoserine + NADP+ <=> L-Aspartate 4-semialdehyde + NADPH + H+ (R01775, EC 1.1.1.3). Catalysed by homoserine dehydrogenase: KYE46_07430.
4. L-Homoserine <=> O-Succinyl-L-homoserine. Succinyl-CoA + L-Homoserine <=> CoA + O-Succinyl-L-homoserine (R01777, EC 2.3.1.46). Catalysed by homoserine O-succinyltransferase/O-acetyltransferase: metA (KYE46_10610).
5. O-Succinyl-L-homoserine <=> L-Cystathionine. O-Succinyl-L-homoserine + L-Cysteine <=> L-Cystathionine + Succinate (R03260, EC 2.5.1.48). Catalysed by cystathionine gamma-synthase: KYE46_10435.
6. From the product of step 3: L-Homoserine <=> O-Phospho-L-homoserine. Reaction R01771. No gene is listed for this step.
7. O-Phospho-L-homoserine <=> L-Cystathionine. Reaction R13363. No gene is listed for this step.
8. L-Cystathionine <=> L-Homocysteine. L-Cystathionine + H2O <=> L-Homocysteine + Ammonia + Pyruvate (R01286, EC 4.4.1.13). Catalysed by cysteine-S-conjugate beta-lyase: KYE46_00425.
9. L-Homocysteine <=> L-Methionine. 5-Methyltetrahydrofolate + L-Homocysteine <=> Tetrahydrofolate + L-Methionine (R00946, EC 2.1.1.13). Catalysed by 5-methyltetrahydrofolate--homocysteine methyltransferase: bmt (KYE46_11515), KYE46_11780. Alternatively: 5-Methyltetrahydropteroyltri-L-glutamate + L-Homocysteine <=> Tetrahydropteroyltri-L-glutamate + L-Methionine (R04405, EC 2.1.1.14). Catalysed by 5-methyltetrahydropteroyltriglutamate--homocysteine methyltransferase: KYE46_15020.

## C5 isoprenoid biosynthesis, non-mevalonate pathway (module M00096, complete in this genome)
1. D-Glyceraldehyde 3-phosphate + Pyruvate <=> 1-Deoxy-D-xylulose 5-phosphate. Pyruvate + D-Glyceraldehyde 3-phosphate <=> 1-Deoxy-D-xylulose 5-phosphate + CO2 (R05636, EC 2.2.1.7). Catalysed by 1-deoxy-D-xylulose-5-phosphate synthase: dxs (KYE46_01430).
2. 1-Deoxy-D-xylulose 5-phosphate <=> 2-C-Methyl-D-erythritol 4-phosphate. 2-C-Methyl-D-erythritol 4-phosphate + NADP+ <=> 1-Deoxy-D-xylulose 5-phosphate + NADPH + H+ (R05688, EC 1.1.1.267). Catalysed by 1-deoxy-D-xylulose-5-phosphate reductoisomerase: dxr (KYE46_11005).
3. 2-C-Methyl-D-erythritol 4-phosphate <=> 4-(Cytidine 5'-diphospho)-2-C-methyl-D-erythritol. 2-C-Methyl-D-erythritol 4-phosphate + CTP <=> 4-(Cytidine 5'-diphospho)-2-C-methyl-D-erythritol + Diphosphate (R05633, EC 2.7.7.60). Catalysed by 2-C-methyl-D-erythritol 4-phosphate cytidylyltransferase / 2-C-methyl-D-erythritol 2,4-cyclodiphosphate synthase: KYE46_10220.
4. 4-(Cytidine 5'-diphospho)-2-C-methyl-D-erythritol <=> 2-Phospho-4-(cytidine 5'-diphospho)-2-C-methyl-D-erythritol. 4-(Cytidine 5'-diphospho)-2-C-methyl-D-erythritol + ATP <=> 2-Phospho-4-(cytidine 5'-diphospho)-2-C-methyl-D-erythritol + ADP (R05634, EC 2.7.1.148). Catalysed by 4-diphosphocytidyl-2-C-methyl-D-erythritol kinase: KYE46_00325.
5. 2-Phospho-4-(cytidine 5'-diphospho)-2-C-methyl-D-erythritol <=> 2-C-Methyl-D-erythritol 2,4-cyclodiphosphate. 2-Phospho-4-(cytidine 5'-diphospho)-2-C-methyl-D-erythritol <=> 2-C-Methyl-D-erythritol 2,4-cyclodiphosphate + CMP (R05637, EC 4.6.1.12). Catalysed by 2-C-methyl-D-erythritol 4-phosphate cytidylyltransferase / 2-C-methyl-D-erythritol 2,4-cyclodiphosphate synthase: KYE46_10220.
6. 2-C-Methyl-D-erythritol 2,4-cyclodiphosphate <=> 1-Hydroxy-2-methyl-2-butenyl 4-diphosphate. 2-C-Methyl-D-erythritol 2,4-cyclodiphosphate + 2 Reduced ferredoxin <=> 1-Hydroxy-2-methyl-2-butenyl 4-diphosphate + H2O + 2 Oxidized ferredoxin (R08689, EC 1.17.7.1). Catalysed by (E)-4-hydroxy-3-methylbut-2-enyl-diphosphate synthase: ispG (KYE46_11980). Alternatively: 1-Hydroxy-2-methyl-2-butenyl 4-diphosphate + H2O + Oxidized flavodoxin <=> 2-C-Methyl-D-erythritol 2,4-cyclodiphosphate + Reduced flavodoxin (R10859, EC 1.17.7.3). Catalysed by (E)-4-hydroxy-3-methylbut-2-enyl-diphosphate synthase: ispG.
7. 1-Hydroxy-2-methyl-2-butenyl 4-diphosphate <=> Isopentenyl diphosphate. 1-Hydroxy-2-methyl-2-butenyl 4-diphosphate + 2 Reduced ferredoxin + 2 H+ <=> Isopentenyl diphosphate + 2 Oxidized ferredoxin + H2O (R05884, EC 1.17.7.4). Catalysed by 4-hydroxy-3-methylbut-2-en-1-yl diphosphate reductase: ispH (KYE46_00210).
8. Isopentenyl diphosphate <=> Dimethylallyl diphosphate (R01123, EC 5.3.3.2). Catalysed by isopentenyl-diphosphate Delta-isomerase: idi (KYE46_01615).

## Gluconeogenesis, oxaloacetate => fructose-6P (module M00003, complete in this genome)
1. Oxaloacetate <=> Phosphoenolpyruvate. ATP + Oxaloacetate <=> ADP + Phosphoenolpyruvate + CO2 (R00341, EC 4.1.1.49). Catalysed by phosphoenolpyruvate carboxykinase (ATP): KYE46_00100.
2. Phosphoenolpyruvate <=> 2-Phospho-D-glycerate. 2-Phospho-D-glycerate <=> Phosphoenolpyruvate + H2O (R00658, EC 4.2.1.11). Catalysed by enolase 1/2/3: eno (KYE46_12645).
3. 2-Phospho-D-glycerate <=> 3-Phospho-D-glycerate (R01518, EC 5.4.2.12). Catalysed by 2,3-bisphosphoglycerate-independent phosphoglycerate mutase: gpmI (KYE46_00865).
4. 3-Phospho-D-glycerate <=> 3-Phospho-D-glyceroyl phosphate. ATP + 3-Phospho-D-glycerate <=> ADP + 3-Phospho-D-glyceroyl phosphate (R01512, EC 2.7.2.3). Catalysed by phosphoglycerate kinase: KYE46_12965.
5. 3-Phospho-D-glyceroyl phosphate <=> D-Glyceraldehyde 3-phosphate. D-Glyceraldehyde 3-phosphate + Orthophosphate + NAD+ <=> 3-Phospho-D-glyceroyl phosphate + NADH + H+ (R01061, EC 1.2.1.12). Catalysed by glyceraldehyde 3-phosphate dehydrogenase (phosphorylating): KYE46_03975, gap (KYE46_12945), gap (KYE46_12960).
6. D-Glyceraldehyde 3-phosphate <=> Glycerone phosphate (R01015, EC 5.3.1.1). Catalysed by triosephosphate isomerase (TIM): tpiA (KYE46_11340).
7. Glycerone phosphate + D-Glyceraldehyde 3-phosphate <=> D-Fructose 1,6-bisphosphate. D-Fructose 1,6-bisphosphate <=> Glycerone phosphate + D-Glyceraldehyde 3-phosphate (R01068, EC 4.1.2.13). Catalysed by fructose-bisphosphate aldolase, class I: KYE46_12970.
8. D-Fructose 1,6-bisphosphate <=> D-Fructose 6-phosphate. D-Fructose 1,6-bisphosphate + H2O <=> D-Fructose 6-phosphate + Orthophosphate (R00762, EC 3.1.3.11). Catalysed by fructose-1,6-bisphosphatase II / sedoheptulose-1,7-bisphosphatase: glpX (KYE46_07425).

## Shikimate pathway, phosphoenolpyruvate + erythrose-4P => chorismate (module M00022, complete in this genome)
1. Phosphoenolpyruvate + D-Erythrose 4-phosphate <=> 2-Dehydro-3-deoxy-D-arabino-heptonate 7-phosphate. Phosphoenolpyruvate + D-Erythrose 4-phosphate + H2O <=> 2-Dehydro-3-deoxy-D-arabino-heptonate 7-phosphate + Orthophosphate (R01826, EC 2.5.1.54). Catalysed by 3-deoxy-7-phosphoheptulonate synthase: KYE46_10940.
2. 2-Dehydro-3-deoxy-D-arabino-heptonate 7-phosphate <=> 3-Dehydroquinate. 2-Dehydro-3-deoxy-D-arabino-heptonate 7-phosphate <=> 3-Dehydroquinate + Orthophosphate (R03083, EC 4.2.3.4). Catalysed by 3-dehydroquinate synthase: aroB (KYE46_11145).
3. 3-Dehydroquinate <=> 3-Dehydroshikimate. 3-Dehydroquinate <=> 3-Dehydroshikimate + H2O (R03084, EC 4.2.1.10). Catalysed by 3-dehydroquinate dehydratase II: aroQ (KYE46_10375).
4. 3-Dehydroshikimate <=> Shikimate. Shikimate + NADP+ <=> 3-Dehydroshikimate + NADPH + H+ (R02413, EC 1.1.1.25). Catalysed by shikimate dehydrogenase: KYE46_01680.
5. Shikimate <=> Shikimate 3-phosphate. ATP + Shikimate <=> ADP + Shikimate 3-phosphate (R02412, EC 2.7.1.71). Catalysed by shikimate kinase: KYE46_11140.
6. Shikimate 3-phosphate <=> 5-O-(1-Carboxyvinyl)-3-phosphoshikimate. Phosphoenolpyruvate + Shikimate 3-phosphate <=> Orthophosphate + 5-O-(1-Carboxyvinyl)-3-phosphoshikimate (R03460, EC 2.5.1.19). Catalysed by 3-phosphoshikimate 1-carboxyvinyltransferase: aroA (KYE46_16800).
7. 5-O-(1-Carboxyvinyl)-3-phosphoshikimate <=> Chorismate. 5-O-(1-Carboxyvinyl)-3-phosphoshikimate <=> Chorismate + Orthophosphate (R01714, EC 4.2.3.5). Catalysed by chorismate synthase: aroC (KYE46_02325).

## UDP-MurNAc biosynthesis, Fru-6P => UDP-MurNAc (module M00995, complete in this genome)
1. D-Fructose 6-phosphate <=> D-Glucosamine 6-phosphate. L-Glutamine + D-Fructose 6-phosphate <=> L-Glutamate + D-Glucosamine 6-phosphate (R00768, EC 2.6.1.16). Catalysed by glutamine---fructose-6-phosphate transaminase (isomerizing): glmS (KYE46_06705).
2. D-Glucosamine 6-phosphate <=> alpha-D-Glucosamine 1-phosphate. alpha-D-Glucosamine 1-phosphate <=> D-Glucosamine 6-phosphate (R02060, EC 5.4.2.10). Catalysed by phosphoglucosamine mutase: glmM (KYE46_08810).
3. alpha-D-Glucosamine 1-phosphate <=> N-Acetyl-alpha-D-glucosamine 1-phosphate. Acetyl-CoA + alpha-D-Glucosamine 1-phosphate <=> CoA + N-Acetyl-alpha-D-glucosamine 1-phosphate (R05332, EC 2.3.1.157). Catalysed by bifunctional UDP-N-acetylglucosamine pyrophosphorylase / glucosamine-1-phosphate N-acetyltransferase: glmU (KYE46_06710).
4. N-Acetyl-alpha-D-glucosamine 1-phosphate <=> UDP-N-acetyl-alpha-D-glucosamine. UTP + N-Acetyl-alpha-D-glucosamine 1-phosphate <=> Diphosphate + UDP-N-acetyl-alpha-D-glucosamine (R00416, EC 2.7.7.23). Catalysed by bifunctional UDP-N-acetylglucosamine pyrophosphorylase / glucosamine-1-phosphate N-acetyltransferase: glmU.
5. UDP-N-acetyl-alpha-D-glucosamine <=> UDP-N-acetyl-3-(1-carboxyvinyl)-D-glucosamine. Phosphoenolpyruvate + UDP-N-acetyl-alpha-D-glucosamine <=> UDP-N-acetyl-3-(1-carboxyvinyl)-D-glucosamine + Orthophosphate (R00660, EC 2.5.1.7). Catalysed by UDP-N-acetylglucosamine 1-carboxyvinyltransferase: murA (KYE46_07900).
6. UDP-N-acetyl-3-(1-carboxyvinyl)-D-glucosamine <=> UDP-N-acetylmuramate. UDP-N-acetylmuramate + NAD+ <=> UDP-N-acetyl-3-(1-carboxyvinyl)-D-glucosamine + NADH + H+ (R03191, EC 1.3.1.98). Catalysed by UDP-N-acetylmuramate dehydrogenase: murB (KYE46_08660). Alternatively: UDP-N-acetylmuramate + NADP+ <=> UDP-N-acetyl-3-(1-carboxyvinyl)-D-glucosamine + NADPH + H+ (R03192, EC 1.3.1.98). Catalysed by UDP-N-acetylmuramate dehydrogenase: murB.

## Tryptophan biosynthesis, chorismate => tryptophan (module M00023, complete in this genome)
1. Chorismate <=> Anthranilate. Chorismate + Ammonia <=> Anthranilate + Pyruvate + H2O (R00985, EC 4.1.3.27). Catalysed by anthranilate synthase component I: trpE (KYE46_12225); anthranilate synthase component II: KYE46_12235. Alternatively: Chorismate + L-Glutamine <=> Anthranilate + Pyruvate + L-Glutamate (R00986, EC 4.1.3.27). Catalysed by anthranilate synthase component I: trpE; anthranilate synthase component II: KYE46_12235.
2. Anthranilate <=> N-(5-Phospho-D-ribosyl)anthranilate. N-(5-Phospho-D-ribosyl)anthranilate + Diphosphate <=> Anthranilate + 5-Phospho-alpha-D-ribose 1-diphosphate (R01073, EC 2.4.2.18). Catalysed by anthranilate phosphoribosyltransferase: trpD (KYE46_12240).
3. N-(5-Phospho-D-ribosyl)anthranilate <=> 1-(2-Carboxyphenylamino)-1-deoxy-D-ribulose 5-phosphate (R03509, EC 5.3.1.24). Catalysed by phosphoribosylanthranilate isomerase: KYE46_05025.
4. 1-(2-Carboxyphenylamino)-1-deoxy-D-ribulose 5-phosphate <=> Indoleglycerol phosphate. 1-(2-Carboxyphenylamino)-1-deoxy-D-ribulose 5-phosphate <=> Indoleglycerol phosphate + CO2 + H2O (R03508, EC 4.1.1.48). Catalysed by indole-3-glycerol phosphate synthase: trpC (KYE46_12245).
5. Indoleglycerol phosphate <=> L-Tryptophan. L-Serine + Indoleglycerol phosphate <=> L-Tryptophan + D-Glyceraldehyde 3-phosphate + H2O (R02722, EC 4.2.1.20). Catalysed by tryptophan synthase alpha chain: trpA (KYE46_05075); tryptophan synthase beta chain: trpB (KYE46_05030).

## Ornithine biosynthesis, glutamate => ornithine (module M00028, complete in this genome)
1. L-Glutamate <=> N-Acetyl-L-glutamate. Acetyl-CoA + L-Glutamate <=> CoA + N-Acetyl-L-glutamate (R00259, EC 2.3.1.1). Catalysed by glutamate N-acetyltransferase / amino-acid N-acetyltransferase: argJ (KYE46_02150).
2. N-Acetyl-L-glutamate <=> N-Acetyl-L-glutamate 5-phosphate. ATP + N-Acetyl-L-glutamate <=> ADP + N-Acetyl-L-glutamate 5-phosphate (R02649, EC 2.7.2.8). Catalysed by acetylglutamate kinase: argB (KYE46_17130).
3. N-Acetyl-L-glutamate 5-phosphate <=> N-Acetyl-L-glutamate 5-semialdehyde. N-Acetyl-L-glutamate 5-semialdehyde + Orthophosphate + NADP+ <=> N-Acetyl-L-glutamate 5-phosphate + NADPH + H+ (R03443, EC 1.2.1.38). Catalysed by N-acetyl-gamma-glutamyl-phosphate reductase: argC (KYE46_10550).
4. N-Acetyl-L-glutamate 5-semialdehyde <=> N-Acetylornithine. N-Acetylornithine + 2-Oxoglutarate <=> N-Acetyl-L-glutamate 5-semialdehyde + L-Glutamate (R02283, EC 2.6.1.11). Catalysed by acetylornithine/N-succinyldiaminopimelate aminotransferase: KYE46_15380.
5. N-Acetylornithine <=> L-Ornithine. N-Acetylornithine + H2O <=> Acetate + L-Ornithine (R00669, EC 3.5.1.16). Catalysed by acetylornithine deacetylase: argE (KYE46_06165). Alternatively: N-Acetylornithine + L-Glutamate <=> L-Ornithine + N-Acetyl-L-glutamate (R02282, EC 2.3.1.35). Catalysed by glutamate N-acetyltransferase / amino-acid N-acetyltransferase: argJ.

## Pyrimidine degradation, uracil => beta-alanine, thymine => 3-aminoisobutanoate (module M00046, complete in this genome)
1. Uracil <=> 5,6-Dihydrouracil. 5,6-Dihydrouracil + NAD+ <=> Uracil + NADH + H+ (R00977, EC 1.3.1.1). Catalysed by dihydropyrimidine dehydrogenase (NAD+) subunit PreT: KYE46_08865; dihydropyrimidine dehydrogenase (NAD+) subunit PreA: preA (KYE46_08870).
2. 5,6-Dihydrouracil <=> 3-Ureidopropionate. 5,6-Dihydrouracil + H2O <=> 3-Ureidopropionate (R02269, EC 3.5.2.2). Catalysed by dihydropyrimidinase: KYE46_03110, hydA (KYE46_08900).
3. 3-Ureidopropionate <=> beta-Alanine. 3-Ureidopropionate + H2O <=> beta-Alanine + CO2 + Ammonia (R00905, EC 3.5.1.6). Catalysed by beta-ureidopropionase / N-carbamoyl-L-amino-acid hydrolase: KYE46_08890, KYE46_14090.
4. New starting compound: Thymine <=> (R)-5,6-Dihydrothymine. (R)-5,6-Dihydrothymine + NAD+ <=> Thymine + NADH + H+ (R11026, EC 1.3.1.1). Catalysed by dihydropyrimidine dehydrogenase (NAD+) subunit PreT: KYE46_08865; dihydropyrimidine dehydrogenase (NAD+) subunit PreA: preA.
5. (R)-5,6-Dihydrothymine <=> (R)-3-Ureidoisobutyrate. (R)-5,6-Dihydrothymine + H2O <=> (R)-3-Ureidoisobutyrate (R03055, EC 3.5.2.2). Catalysed by dihydropyrimidinase: KYE46_03110, hydA.
6. (R)-3-Ureidoisobutyrate <=> (R)-3-Amino-2-methylpropanoate. (R)-3-Ureidoisobutyrate + H2O <=> (R)-3-Amino-2-methylpropanoate + CO2 + Ammonia (R04666, EC 3.5.1.6). Catalysed by beta-ureidopropionase / N-carbamoyl-L-amino-acid hydrolase: KYE46_08890, KYE46_14090.

## Adenine ribonucleotide degradation, AMP => Urate (module M00958, complete in this genome)
1. AMP <=> IMP. Reaction R00181. No gene is listed for this step.
2. IMP <=> Inosine. IMP + H2O <=> Inosine + Orthophosphate (R01126, EC 3.1.3.5). Catalysed by 5'/3'-nucleotidase: surE (KYE46_15155); 5'-nucleotidase / UDP-sugar diphosphatase: KYE46_07585.
3. From the substrate of step 1: AMP <=> Adenosine. AMP + H2O <=> Adenosine + Orthophosphate (R00183, EC 3.1.3.5). Catalysed by 5'/3'-nucleotidase: surE; 5'-nucleotidase / UDP-sugar diphosphatase: KYE46_07585.
4. Adenosine <=> Inosine. Adenosine + H2O <=> Inosine + Ammonia (R01560, EC 3.5.4.4). Catalysed by adenosine deaminase: KYE46_07485; purine-nucleoside/S-methyl-5'-thioadenosine phosphorylase / adenosine deaminase: pgeF (KYE46_05990).
5. Inosine <=> Hypoxanthine. Inosine + Orthophosphate <=> Hypoxanthine + alpha-D-Ribose 1-phosphate (R01863, EC 2.4.2.1). Catalysed by purine-nucleoside phosphorylase: deoD (KYE46_04150); purine-nucleoside/S-methyl-5'-thioadenosine phosphorylase / adenosine deaminase: pgeF.
6. Hypoxanthine <=> Xanthine. Hypoxanthine + NAD+ + H2O <=> Xanthine + NADH + H+ (R01768, EC 1.17.1.4). Catalysed by xanthine dehydrogenase YagR molybdenum-binding subunit: KYE46_17035; xanthine dehydrogenase YagS FAD-binding subunit: KYE46_17040; xanthine dehydrogenase small subunit: xdhA (KYE46_15770); xanthine dehydrogenase large subunit: xdhB (KYE46_15775); xanthine dehydrogenase YagT iron-sulfur-binding subunit: KYE46_17045.
7. Xanthine <=> Urate. Xanthine + NAD+ + H2O <=> Urate + NADH + H+ (R02103, EC 1.17.1.4). Catalysed by xanthine dehydrogenase YagR molybdenum-binding subunit: KYE46_17035; xanthine dehydrogenase YagS FAD-binding subunit: KYE46_17040; xanthine dehydrogenase small subunit: xdhA; xanthine dehydrogenase large subunit: xdhB; xanthine dehydrogenase YagT iron-sulfur-binding subunit: KYE46_17045.

## Guanine ribonucleotide biosynthesis, IMP => GDP,GTP (module M00050, complete in this genome)
1. IMP <=> Xanthosine 5'-phosphate. IMP + NAD+ + H2O <=> Xanthosine 5'-phosphate + NADH + H+ (R01130, EC 1.1.1.205). Catalysed by IMP dehydrogenase: guaB (KYE46_11755).
2. Xanthosine 5'-phosphate <=> GMP. ATP + Xanthosine 5'-phosphate + Ammonia <=> AMP + Diphosphate + GMP (R01230, EC 6.3.5.2). Catalysed by GMP synthase (glutamine-hydrolysing): guaA (KYE46_10155), KYE46_12345. Alternatively: ATP + Xanthosine 5'-phosphate + L-Glutamine + H2O <=> AMP + Diphosphate + GMP + L-Glutamate (R01231, EC 6.3.5.2). Catalysed by GMP synthase (glutamine-hydrolysing): guaA, KYE46_12345.
3. GMP <=> GDP. ATP + GMP <=> ADP + GDP (R00332, EC 2.7.4.8). Catalysed by guanylate kinase: gmk (KYE46_10925).
4. GDP <=> GTP. ATP + GDP <=> ADP + GTP (R00330, EC 2.7.4.6). Catalysed by nucleoside-diphosphate kinase: ndk (KYE46_12530).

## Pyrimidine ribonucleotide biosynthesis, UMP => UDP/UTP,CDP/CTP (module M00052, complete in this genome)
1. UMP <=> UDP. ATP + UMP <=> ADP + UDP (R00158, EC 2.7.4.22). Catalysed by uridylate kinase: pyrH (KYE46_11030).
2. UDP <=> UTP. ATP + UDP <=> ADP + UTP (R00156, EC 2.7.4.6). Catalysed by nucleoside-diphosphate kinase: ndk.
3. UTP <=> CTP. ATP + UTP + Ammonia <=> ADP + Orthophosphate + CTP (R00571, EC 6.3.4.2). Catalysed by CTP synthase: KYE46_06730. Alternatively: ATP + UTP + L-Glutamine + H2O <=> ADP + Orthophosphate + CTP + L-Glutamate (R00573, EC 6.3.4.2). Catalysed by CTP synthase: KYE46_06730.
4. CTP <=> CDP. ATP + CDP <=> ADP + CTP (R00570, EC 2.7.4.6). Catalysed by nucleoside-diphosphate kinase: ndk.

## Tyrosine degradation, tyrosine => homogentisate (module M00044, complete in this genome)
1. L-Tyrosine <=> 3-(4-Hydroxyphenyl)pyruvate. L-Tyrosine + 2-Oxoglutarate <=> 3-(4-Hydroxyphenyl)pyruvate + L-Glutamate (R00734, EC 2.6.1.1, 2.6.1.57, 2.6.1.9). Catalysed by aspartate aminotransferase: KYE46_09100; histidinol-phosphate aminotransferase: KYE46_05385, hisC (KYE46_15330); aromatic-amino-acid transaminase: KYE46_01195.
2. 3-(4-Hydroxyphenyl)pyruvate <=> Homogentisate. 3-(4-Hydroxyphenyl)pyruvate + Oxygen <=> Homogentisate + CO2 (R02521, EC 1.13.11.27). Catalysed by 4-hydroxyphenylpyruvate dioxygenase: hppD (KYE46_06320).
3. Homogentisate <=> 4-Maleylacetoacetate. Homogentisate + Oxygen <=> 4-Maleylacetoacetate (R02519, EC 1.13.11.5). Catalysed by homogentisate 1,2-dioxygenase: hmgA (KYE46_13895).
4. 4-Maleylacetoacetate <=> 4-Fumarylacetoacetate (R03181, EC 5.2.1.2). Catalysed by maleylacetoacetate isomerase: maiA (KYE46_13905).
5. 4-Fumarylacetoacetate <=> Acetoacetate + Fumarate. Acetoacetate + Fumarate <=> 4-Fumarylacetoacetate + H2O (R01364, EC 3.7.1.2). Catalysed by fumarylacetoacetase: fahA (KYE46_13910).

## Histidine degradation, histidine => N-formiminoglutamate => glutamate (module M00045, complete in this genome)
1. L-Histidine <=> Urocanate. L-Histidine <=> Urocanate + Ammonia (R01168, EC 4.3.1.3). Catalysed by histidine ammonia-lyase: hutH (KYE46_16510).
2. Urocanate <=> 4-Imidazolone-5-propanoate. 4-Imidazolone-5-propanoate <=> Urocanate + H2O (R02914, EC 4.2.1.49). Catalysed by urocanate hydratase: KYE46_16520.
3. 4-Imidazolone-5-propanoate <=> N-Formimino-L-glutamate. 4-Imidazolone-5-propanoate + H2O <=> N-Formimino-L-glutamate (R02288, EC 3.5.2.7). Catalysed by imidazolonepropionase: hutI (KYE46_16505).
4. N-Formimino-L-glutamate <=> N-Formyl-L-glutamate. N-Formimino-L-glutamate + H2O <=> N-Formyl-L-glutamate + Ammonia (R02286, EC 3.5.3.13). Catalysed by formimidoylglutamate deiminase: KYE46_16500.
5. N-Formyl-L-glutamate <=> L-Glutamate. N-Formyl-L-glutamate + H2O <=> Formate + L-Glutamate (R00525, EC 3.5.1.68). Catalysed by N-formylglutamate deformylase: hutG (KYE46_16515).

## Coenzyme A biosynthesis, pantothenate => CoA (module M00120, complete in this genome)
1. Pantothenate <=> D-4'-Phosphopantothenate. ATP + Pantothenate <=> ADP + D-4'-Phosphopantothenate (R03018, EC 2.7.1.33). Catalysed by type III pantothenate kinase: KYE46_14735.
2. D-4'-Phosphopantothenate <=> (R)-4'-Phosphopantothenoyl-L-cysteine. CTP + D-4'-Phosphopantothenate + L-Cysteine <=> CMP + Diphosphate + (R)-4'-Phosphopantothenoyl-L-cysteine (R04231, EC 6.3.2.5). Catalysed by phosphopantothenoylcysteine decarboxylase / phosphopantothenate---cysteine ligase: coaBC (KYE46_04550).
3. (R)-4'-Phosphopantothenoyl-L-cysteine <=> Pantetheine 4'-phosphate. (R)-4'-Phosphopantothenoyl-L-cysteine <=> Pantetheine 4'-phosphate + CO2 (R03269, EC 4.1.1.36). Catalysed by phosphopantothenoylcysteine decarboxylase / phosphopantothenate---cysteine ligase: coaBC.
4. Pantetheine 4'-phosphate <=> Dephospho-CoA. ATP + Pantetheine 4'-phosphate <=> Diphosphate + Dephospho-CoA (R03035, EC 2.7.7.3). Catalysed by pantetheine-phosphate adenylyltransferase: coaD (KYE46_12065).
5. Dephospho-CoA <=> CoA. ATP + Dephospho-CoA <=> ADP + CoA (R00130, EC 2.7.1.24). Catalysed by dephospho-CoA kinase: coaE (KYE46_01675).

## Galactonate degradation, De Ley-Doudoroff pathway, galactonate => glycerate-3P (module M00552, complete in this genome)
1. D-Galactonate <=> 2-Dehydro-3-deoxy-D-galactonate. D-Galactonate <=> 2-Dehydro-3-deoxy-D-galactonate + H2O (R03033, EC 4.2.1.6). Catalysed by galactonate dehydratase: KYE46_13090.
2. 2-Dehydro-3-deoxy-D-galactonate <=> 2-Dehydro-3-deoxy-6-phospho-D-galactonate. ATP + 2-Dehydro-3-deoxy-D-galactonate <=> ADP + 2-Dehydro-3-deoxy-6-phospho-D-galactonate (R03387, EC 2.7.1.58). Catalysed by 2-dehydro-3-deoxygalactonokinase: KYE46_03950.
3. 2-Dehydro-3-deoxy-6-phospho-D-galactonate <=> D-Glyceraldehyde 3-phosphate. 2-Dehydro-3-deoxy-6-phospho-D-galactonate <=> Pyruvate + D-Glyceraldehyde 3-phosphate (R01064, EC 4.1.2.21). Catalysed by 2-dehydro-3-deoxyphosphogalactonate aldolase: KYE46_03955.
4. D-Glyceraldehyde 3-phosphate <=> 3-Phospho-D-glyceroyl phosphate. Reaction R01061 (KYE46_03975, gap), as in step 5 of module M00003.
5. 3-Phospho-D-glyceroyl phosphate <=> 3-Phospho-D-glycerate. Reaction R01512 (KYE46_12965), as in step 4 of module M00003.

## Molybdenum cofactor biosynthesis, GTP => molybdenum cofactor (module M00880, complete in this genome)
1. GTP <=> (8S)-3',8-Cyclo-7,8-dihydroguanosine 5'-triphosphate. GTP + S-Adenosyl-L-methionine + Reduced acceptor <=> (8S)-3',8-Cyclo-7,8-dihydroguanosine 5'-triphosphate + 5'-Deoxyadenosine + L-Methionine + Acceptor (R09394, EC 4.1.99.22). Catalysed by GTP 3',8-cyclase: moaA (KYE46_06190).
2. (8S)-3',8-Cyclo-7,8-dihydroguanosine 5'-triphosphate <=> Precursor Z. (8S)-3',8-Cyclo-7,8-dihydroguanosine 5'-triphosphate + H2O <=> Precursor Z + Diphosphate (R11372, EC 4.6.1.17). Catalysed by cyclic pyranopterin monophosphate synthase: moaC (KYE46_12250).
3. Precursor Z <=> Molybdopterin. Precursor Z + 2 Thiocarboxy-[sulfur-carrier protein] <=> Molybdopterin + 2 Sulfur-carrier protein (R09395, EC 2.8.1.12). Catalysed by molybdopterin synthase catalytic subunit: KYE46_03505.
4. Molybdopterin <=> Adenylated molybdopterin. ATP + Molybdopterin <=> Diphosphate + Adenylated molybdopterin (R09726, EC 2.7.7.75). Catalysed by molybdopterin adenylyltransferase: moaB (KYE46_03585).
5. Adenylated molybdopterin <=> Molybdoenzyme molybdenum cofactor. Adenylated molybdopterin + Molybdate <=> Molybdoenzyme molybdenum cofactor + AMP + H2O (R09735, EC 2.10.1.1). Catalysed by molybdopterin molybdotransferase: KYE46_12255.

## Adenine ribonucleotide biosynthesis, IMP => ADP,ATP (module M00049, complete in this genome)
1. IMP <=> N6-(1,2-Dicarboxyethyl)-AMP. GTP + IMP + L-Aspartate <=> GDP + Orthophosphate + N6-(1,2-Dicarboxyethyl)-AMP (R01135, EC 6.3.4.4). Catalysed by adenylosuccinate synthase: KYE46_06740.
2. N6-(1,2-Dicarboxyethyl)-AMP <=> AMP. N6-(1,2-Dicarboxyethyl)-AMP <=> Fumarate + AMP (R01083, EC 4.3.2.2). Catalysed by adenylosuccinate lyase: purB.
3. AMP <=> ADP. ATP + AMP <=> 2 ADP (R00127, EC 2.7.4.3). Catalysed by adenylate kinase: KYE46_17225.
4. ADP <=> ATP. ATP + NDP <=> ADP + Nucleoside triphosphate (R00331, EC 2.7.4.6). Catalysed by nucleoside-diphosphate kinase: ndk.

## C1-unit interconversion, prokaryotes (module M00140, complete in this genome)
1. Tetrahydrofolate <=> 5,10-Methylenetetrahydrofolate. 5,10-Methylenetetrahydrofolate + Glycine + H2O <=> Tetrahydrofolate + L-Serine (R00945, EC 2.1.2.1). Catalysed by glycine hydroxymethyltransferase: KYE46_07450, KYE46_09515.
2. 5,10-Methylenetetrahydrofolate <=> 5,10-Methenyltetrahydrofolate. 5,10-Methylenetetrahydrofolate + NADP+ <=> 5,10-Methenyltetrahydrofolate + NADPH (R01220, EC 1.5.1.5). Catalysed by methylenetetrahydrofolate dehydrogenase (NADP+) / methenyltetrahydrofolate cyclohydrolase: folD (KYE46_15555).
3. 5,10-Methenyltetrahydrofolate <=> 10-Formyltetrahydrofolate. 5,10-Methenyltetrahydrofolate + H2O <=> 10-Formyltetrahydrofolate + H+ (R01655, EC 3.5.4.9). Catalysed by methylenetetrahydrofolate dehydrogenase (NADP+) / methenyltetrahydrofolate cyclohydrolase: folD.
4. 10-Formyltetrahydrofolate <=> Tetrahydrofolate. Tetrahydrofolate + Formate + ATP <=> ADP + Orthophosphate + 10-Formyltetrahydrofolate (R00943, EC 6.3.4.3). Catalysed by formate--tetrahydrofolate ligase: KYE46_15565.

## Entner-Doudoroff pathway, glucose-6P => glyceraldehyde-3P + pyruvate (module M00008, complete in this genome)
1. beta-D-Glucose 6-phosphate <=> D-Glucono-1,5-lactone 6-phosphate. Reaction R02736 (zwf), as in step 1 of module M00004.
2. D-Glucono-1,5-lactone 6-phosphate <=> 6-Phospho-D-gluconate. Reaction R02035 (pgl), as in step 2 of module M00004.
3. 6-Phospho-D-gluconate <=> 2-Dehydro-3-deoxy-6-phospho-D-gluconate. 6-Phospho-D-gluconate <=> 2-Dehydro-3-deoxy-6-phospho-D-gluconate + H2O (R02036, EC 4.2.1.12). Catalysed by phosphogluconate dehydratase: edd (KYE46_11900).
4. 2-Dehydro-3-deoxy-6-phospho-D-gluconate <=> D-Glyceraldehyde 3-phosphate + Pyruvate (R05605, EC 4.1.2.14). Catalysed by 2-dehydro-3-deoxyphosphogluconate aldolase / (4S)-4-hydroxy-2-oxoglutarate aldolase: eda (KYE46_11895).

## Glycine cleavage system (module M00621, complete in this genome)
1. Glycine + Lipoylprotein <=> [Protein]-S8-aminomethyldihydrolipoyllysine + CO2 (R03425, EC 1.4.4.2). Catalysed by glycine cleavage system P protein (glycine dehydrogenase): gcvP (KYE46_04790).
2. [Protein]-S8-aminomethyldihydrolipoyllysine + Tetrahydrofolate <=> Dihydrolipoylprotein + 5,10-Methylenetetrahydrofolate + Ammonia (R04125, EC 2.1.2.10). Catalysed by glycine cleavage system T protein (aminomethyltransferase): gcvT (KYE46_04800).
3. Dihydrolipoylprotein <=> Lipoylprotein. Dihydrolipoylprotein + NAD+ <=> Lipoylprotein + NADH + H+ (R03815, EC 1.8.1.4). Catalysed by dihydrolipoyl dehydrogenase: lpdA.
4. From the substrate of step 2: Glycine + Tetrahydrofolate <=> Ammonia + 5,10-Methylenetetrahydrofolate. Glycine + Tetrahydrofolate + NAD+ <=> 5,10-Methylenetetrahydrofolate + Ammonia + CO2 + NADH + H+ (R01221, EC 1.4.1.27). Catalysed by glycine cleavage system P protein (glycine dehydrogenase): gcvP; dihydrolipoyl dehydrogenase: lpdA; glycine cleavage system T protein (aminomethyltransferase): gcvT; glycine cleavage system H protein: gcvH (KYE46_04795).

## Leucine biosynthesis, 2-oxoisovalerate => 2-oxoisocaproate (module M00432, complete in this genome)
1. 3-Methyl-2-oxobutanoic acid + Acetyl-CoA <=> alpha-Isopropylmalate. alpha-Isopropylmalate + CoA <=> Acetyl-CoA + 3-Methyl-2-oxobutanoic acid + H2O (R01213, EC 2.3.3.13). Catalysed by 2-isopropylmalate synthase: KYE46_04715, cimA (KYE46_11875).
2. alpha-Isopropylmalate => (2R,3S)-3-Isopropylmalate. alpha-Isopropylmalate <=> 2-Isopropylmaleate + H2O (R03968, EC 4.2.1.33). Catalysed by 3-isopropylmalate/(R)-2-methylmalate dehydratase large subunit: leuC (KYE46_01580); 3-isopropylmalate/(R)-2-methylmalate dehydratase small subunit: leuD (KYE46_01545). Then: (2R,3S)-3-Isopropylmalate <=> 2-Isopropylmaleate + H2O (R04001, EC 4.2.1.33). Catalysed by 3-isopropylmalate/(R)-2-methylmalate dehydratase large subunit: leuC; 3-isopropylmalate/(R)-2-methylmalate dehydratase small subunit: leuD.
3. (2R,3S)-3-Isopropylmalate <=> 4-Methyl-2-oxopentanoate. (2R,3S)-3-Isopropylmalate + NAD+ <=> (2S)-2-Isopropyl-3-oxosuccinate + NADH + H+ (R04426, EC 1.1.1.85). Catalysed by 3-isopropylmalate dehydrogenase: leuB (KYE46_01555). Then: 4-Methyl-2-oxopentanoate + CO2 <=> (2S)-2-Isopropyl-3-oxosuccinate (R01652). Non-enzymatic.

## Fatty acid biosynthesis, initiation (module M00082, complete in this genome)
1. Acetyl-CoA <=> Malonyl-CoA. ATP + Acetyl-CoA + HCO3- <=> ADP + Orthophosphate + Malonyl-CoA (R00742, EC 6.4.1.2). Catalysed by acetyl-CoA carboxylase, biotin carboxylase subunit: accC (KYE46_08855); acetyl-CoA carboxylase carboxyl transferase subunit alpha: KYE46_00385; acetyl-CoA carboxylase carboxyl transferase subunit beta: accD (KYE46_01300); acetyl-CoA carboxylase biotin carboxyl carrier protein: accB (KYE46_08860).
2. Malonyl-CoA <=> Malonyl-[acyl-carrier protein]. Malonyl-CoA + Acyl-carrier protein <=> CoA + Malonyl-[acyl-carrier protein] (R01626, EC 2.3.1.39). Catalysed by [acyl-carrier-protein] S-malonyltransferase: fabD (KYE46_13285).
3. From the substrate of step 1: Acetyl-CoA <=> Acetyl-[acyl-carrier protein]. Reaction R01624. No gene is listed for this step.
4. Acetyl-[acyl-carrier protein] + Malonyl-[acyl-carrier protein] <=> Acetoacetyl-[acp]. Reaction R04355 (KYE46_13130, fabF), as in step 1 of module M00083.
* Alternative to steps 3-4: Acetyl-CoA + Malonyl-[acyl-carrier protein] <=> Acetoacetyl-[acp]. Acetyl-CoA + Malonyl-[acyl-carrier protein] <=> Acetoacetyl-[acp] + CoA + CO2 (R10707, EC 2.3.1.180). Catalysed by 3-oxoacyl-[acyl-carrier-protein] synthase III: KYE46_12700.

## dTDP-L-Rha biosynthesis, Glc-1P => dTDP-L-Rha (module M00793, complete in this genome)
1. D-Glucose 1-phosphate <=> dTDP-glucose. dTTP + D-Glucose 1-phosphate <=> Diphosphate + dTDP-glucose (R02328, EC 2.7.7.24). Catalysed by glucose-1-phosphate thymidylyltransferase: rfbA (KYE46_03900).
